One subsystem of blankName (saracardoso/Metabolic_Models), a genome-scale metabolic model of Homo sapiens: 14 reactions and 19 genes.

- crotonyl-CoA + H2O => (S)-3-hydroxybutyryl-CoA in the mitochondria. MAR03164 (EC 4.2.1.17), encoded by HADHA and EHHADH and ECHS1. PMID 1735445, 8012501, 8188243, 13295248. KEGG R03026; MetaNetX MNXR97883.
- (S)-3-hydroxybutyryl-CoA + NAD+ => acetoacetyl-CoA + H+ + NADH in the mitochondria. MAR03166 (EC 1.1.1.35, 1.1.1.211), encoded by HSD17B10 and HADHA and HADH. PMID 10231530, 10329704, 1651711, 1735445, 6773478, 7150615, 8188243, 8687463, 9553139, 8687463, 10231530. KEGG R01975; MetaNetX MNXR100541.
- acetoacetyl-CoA + CoA <=> 2 acetyl-CoA in the mitochondria. MAR03885 (EC 2.3.1.9), encoded by ACAT1. PMID 10064897, 10806397, 1121274, 11330060, 15733928, 1679347, 16927236, 17236799, 1735445, 1979337, 3194209, 6131897, 6378901, 7911016, 8241273, 3709573. Rhea 21039, 21036; KEGG R00238; MetaNetX MNXR95194.
- 2-amino-3-carboxymuconate semialdehyde => H+ + H2O + quinolinate in the cytosol. MAR04250, no gene assigned. KEGG R04293; MetaNetX MNXR103396.
- 3-hydroxy-L-kynurenine + H+ => 3-hydroxykynurenamine + CO2 in the cytosol. MAR08091 (EC 4.1.1.28), encoded by DDC. MetaNetX MNXR94906. Closed in the default model.
- 3-hydroxykynurenamine + O2 => 4,8-dihydroxyquinoline + H+ + H2O2 + NH3 in the cytosol. MAR08092 (EC 1.4.3.4), encoded by MAOB or MAOA. KEGG R04907; MetaNetX MNXR94907. Closed in the default model.
- H2O + indole-3-acetaldehyde + NAD+ => 2 H+ + indoleacetate + NADH in the mitochondria. MAR08563 (EC 1.2.1.4, 1.2.1.5), encoded by ALDH2 or ALDH1B1 or ALDH7A1. KEGG R02678; MetaNetX MNXR95744. Closed in the default model.
- AKG + kynurenine => 4-(2-aminophenyl)-2,4-dioxobutanoate + glutamate in the cytosol. MAR08564 (EC 2.6.1.7), encoded by AADAT or KYAT3 or KYAT1. MetaNetX MNXR100948. Closed in the default model.
- 4-(2-aminophenyl)-2,4-dioxobutanoate => 4-hydroxy-2-quinolinecarboxylic acid + H2O in the cytosol. MAR08565, no gene assigned. KEGG R03445; MetaNetX MNXR100949. Closed in the default model.
- H+ + melatonin + NADPH + O2 => 6-hydroxymelatonin + H2O + NADP+ in the cytosol. MAR08566 (EC 1.14.14.1), encoded by CYP1B1 or CYP1A1 or CYP1A2 or CYP2C19. MetaNetX MNXR101458.
- H2O + melatonin => 6-hydroxymelatonin + 2 H+ in the cytosol. RE2426C (EC 3.4.21.59), no gene assigned. PMID 12044950. MetaNetX MNXR103669. Closed in the default model.
- 4 H+ + 3 melatonin + 4 O2- => 3 formyl-N-acetyl-5-methoxykynurenamine + 2 H2O in the cytosol. RE2439C (EC 2.5.1.18), no gene assigned. PMID 12044950. MetaNetX MNXR103673.
- H2O + melatonin => H+ + melatonin radical in the cytosol. RE2601C (EC 3.4.15.1), no gene assigned. PMID 12044950. Closed in the default model.
- melatonin radical => cyclic-3-hydroxymelatonin + H+ in the cytosol. RE2746C, no gene assigned. PMID 12044950. Closed in the default model.

Subsystem: Tryptophan metabolism